One subsystem of GCA_030296915.1 (dienerlab/2026_strain_course), a genome-scale metabolic model of an organism or community that the file does not name: 3 reactions and 2 genes.

1. UDPglucose 4-epimerase, EC 5.1.3.2
   UDP-glucose ⇌ UDP-galactose  (cytosol)
   Genes: AP028031_1_1750 or AP028031_1_547

2. UDP-N-acetyl-D-glucosamine 4-epimerase, EC 5.1.3.7
   UDP-N-acetylglucosamine ⇌ UDP-N-acetyl-D-galactosamine  (cytosol)
   Genes: AP028031_1_1750 or AP028031_1_547

3. dTDPglucose 4-epimerase, EC 5.1.3.2
   dTDPglucose ⇌ dTDP-galactose  (cytosol)
   Genes: AP028031_1_1750 or AP028031_1_547

Subsystem: UDP-alpha-D-galactose biosynthesis